AGORA2 Helicobacter pylori GAMchJs114i: Fatty acid oxidation
Organism: Helicobacter pylori GAMchJs114i
9 reactions and 7 genes.
Reactions are grouped by the subsystem they have in other AGORA2 strains.

reaction | equation | compartment | EC | gene rule | PMID
acetyl-CoA C-acyltransferase (butanoyl-CoA) (r) | Acetyl-CoA + Butanoyl-CoA ⇌ 3-Oxohexanoyl-CoA + CoA | cytoplasm | 2.3.1.16 | HMPREF1432_RS07670 or HMPREF1432_RS07670 or WP_001973610.1 | -
acetyl-CoA C-acyltransferase (hexanoyl-CoA) (r) | Acetyl-CoA + Hexanoyl-CoA (n-C6:0CoA) ⇌ 3-Oxooctanoyl-CoA + CoA | cytoplasm | 2.3.1.16 | HMPREF1432_RS07670 | -
acetyl-CoA C-acyltransferase (octanoyl-CoA) (r) | Acetyl-CoA + Octanoyl-CoA (n-C8:0CoA) ⇌ 3-Oxodecanoyl-CoA + CoA | cytoplasm | 2.3.1.16 | HMPREF1432_RS07670 | -
acetyl-CoA C-acyltransferase (decanoyl-CoA) (r) | Acetyl-CoA + Decanoyl-CoA (n-C10:0CoA) ⇌ 3-Oxododecanoyl-CoA + CoA | cytoplasm | 2.3.1.16 | HMPREF1432_RS07670 | -
acetyl-CoA C-acyltransferase (dodecanoyl-CoA) (r) | Acetyl-CoA + Dodecanoyl-CoA (n-C12:0CoA) ⇌ 3-Oxotetradecanoyl-CoA + CoA | cytoplasm | 2.3.1.16 | HMPREF1432_RS07670 | -
acetyl-CoA C-acyltransferase (tetradecanoyl-CoA) (r) | Acetyl-CoA + Tetradecanoyl-CoA (n-C14:0CoA) ⇌ 3-oxopalmitoyl-CoA(4-) + CoA | cytoplasm | 2.3.1.16 | HMPREF1432_RS07670 | -
O-Acylcarnitine acylhydrolase | H2O + O-Acylcarnitine ⇌ R total + L-Carnitine + H+ | cytoplasm | - | WP_001972916.1 | -
Acetyl Coenzyme A Acp Transacylase | acyl carrier protein + Acetyl-CoA ⇌ Acetyl-ACP + CoA | cytoplasm | 2.3.1.38 | HMPREF1432_RS04065 and HMPREF1432_RS05855 | -
Palmitoyl-CoA:retinol O-acyltransferase | O2 + Palmitoyl-CoA (n-C16:0CoA) + All-trans-Retinol → Retinyl Palmitate + CoA + H2O | cytoplasm | - | WP_025450043.1 or HMPREF1432_RS04765 | -

Genes: HMPREF1432_RS07670, WP_001973610.1, WP_001972916.1, HMPREF1432_RS04065, HMPREF1432_RS05855, WP_025450043.1, HMPREF1432_RS04765